Fatty acid synthesis in Citrobacter freundii GTC 09479
Subsystem of AGORA2 Citrobacter freundii GTC 09479, a genome-scale metabolic model of Citrobacter freundii GTC 09479, version 2.01. It holds 132 reactions and 14 genes.

1. 10-methyl-trans-undec-2-enoyl-ACPNAD+ oxidoreductase (A-specific) (EAR10M11x), EC 1.3.1.9
   10-methyl-trans-undec-2-enoyl-ACP + H+ + NADH => 10-methyl-undecanoyl-ACP + NAD+  (cytosol)
   Genes: H262_RS19820

2. 10-methyl-undecanoyl-ACPmalonyl-[acyl-carrier-protein] C-acyltransferase (decarboxylating) (3OAS10M11), EC 2.3.1.41
   10-methyl-undecanoyl-ACP + H+ + Malonyl-[acyl-carrier protein] => 12-methyl-3-oxo-tridecanoyl-ACP + acyl carrier protein + CO2  (cytosol)
   Genes: H262_RS05485 and H262_RS05465

3. 12-methyl-3-oxo-tridecanoyl-ACPNADP+ oxidoreductase (3OAR12M13), EC 1.1.1.100
   12-methyl-3-oxo-tridecanoyl-ACP + H+ + NADPH <=> 12-methyl-3-hydroxy-tridecanoyl-ACP + NADP+  (cytosol)
   Genes: H262_RS05475

4. Fatty-acyl-ACP synthase (n-C14:0ACP), reversed (FAS140ACPrev)
   acyl carrier protein + CO2 + H2O + Myristoyl-ACP (n-C14:0ACP) + 2 NADP+ => Dodecanoyl-ACP (n-C12:0ACP) + 3 H+ + Malonyl-[acyl-carrier protein] + 2 NADPH  (cytosol)

5. 3-oxoacyl-[acyl-carrier-protein] synthase (n-C14:0) (3OAS140), EC 2.3.1.41
   Dodecanoyl-ACP (n-C12:0ACP) + H+ + Malonyl-[acyl-carrier protein] => 3-Oxotetradecanoyl-[acyl-carrier protein] + acyl carrier protein + CO2  (cytosol)
   Genes: (H262_RS05465 and H262_RS05485) or H262_RS13190

6. 3-oxoacyl-[acyl-carrier-protein] reductase (n-C14:0) (3OAR140), EC 1.1.1.100
   3-Oxotetradecanoyl-[acyl-carrier protein] + H+ + NADPH <=> (R)-3-Hydroxytetradecanoyl-[acyl-carrier protein] + NADP+  (cytosol)
   Genes: H262_RS05475

7. 3-hydroxyacyl-[acyl-carrier-protein] dehydratase (n-C14:0) (3HAD140), EC 4.2.1.59
   (R)-3-Hydroxytetradecanoyl-[acyl-carrier protein] => H2O + trans-Tetradec-2-enoyl-[acyl-carrier protein]  (cytosol)

8. enoyl-[acyl-carrier-protein] reductase (NADH) (n-C14:0) (EAR140x), EC 1.3.1.9
   H+ + NADH + trans-Tetradec-2-enoyl-[acyl-carrier protein] => Myristoyl-ACP (n-C14:0ACP) + NAD+  (cytosol)
   Genes: H262_RS19820

9. 3-oxoacyl-[acyl-carrier-protein] synthase (n-C16:0) (3OAS160), EC 2.3.1.41
   H+ + Malonyl-[acyl-carrier protein] + Myristoyl-ACP (n-C14:0ACP) => 3-Oxohexadecanoyl-[acyl-carrier protein] + acyl carrier protein + CO2  (cytosol)
   Genes: (H262_RS05465 and H262_RS05485) or H262_RS13190

10. 3-oxoacyl-[acyl-carrier-protein] reductase (n-C16:0) (3OAR160), EC 1.1.1.100
   3-Oxohexadecanoyl-[acyl-carrier protein] + H+ + NADPH <=> R-3-hydroxypalmitoyl-[acyl-carrier protein] + NADP+  (cytosol)
   Genes: H262_RS05475

11. 3-hydroxyacyl-[acyl-carrier-protein] dehydratase (n-C16:0) (3HAD160), EC 4.2.1.59
   R-3-hydroxypalmitoyl-[acyl-carrier protein] => H2O + trans-Hexadec-2-enoyl-[acyl-carrier protein]  (cytosol)

12. enoyl-[acyl-carrier-protein] reductase (NADH) (n-C16:0) (EAR160x), EC 1.3.1.9
   H+ + NADH + trans-Hexadec-2-enoyl-[acyl-carrier protein] => NAD+ + Palmitoyl-ACP (n-C16:0ACP)  (cytosol)
   Genes: H262_RS19820

13. 3-oxoacyl-[acyl-carrier-protein] synthase (n-C18:0) (3OAS180), EC 2.3.1.41
   H+ + Malonyl-[acyl-carrier protein] + Palmitoyl-ACP (n-C16:0ACP) => 3-Oxooctadecanoyl-[acyl-carrier protein] + acyl carrier protein + CO2  (cytosol)
   Genes: H262_RS05465 and H262_RS05485

14. 3-oxoacyl-[acyl-carrier-protein] reductase (n-C18:0) (3OAR180), EC 1.1.1.100
   3-Oxooctadecanoyl-[acyl-carrier protein] + H+ + NADPH <=> (R)-3-Hydroxyoctadecanoyl-[acyl-carrier protein] + NADP+  (cytosol)
   Genes: H262_RS05475

15. 3-hydroxyacyl-[acyl-carrier-protein] dehydratase (n-C18:0) (3HAD180), EC 4.2.1.59
   (R)-3-Hydroxyoctadecanoyl-[acyl-carrier protein] => H2O + trans-octadec-2-enoyl-[acyl-carrier protein]  (cytosol)

16. enoyl-[acyl-carrier-protein] reductase (NADH) (n-C18:0) (EAR180x), EC 1.3.1.9
   H+ + NADH + trans-octadec-2-enoyl-[acyl-carrier protein] => NAD+ + Octadecanoyl-ACP (n-C18:0ACP)  (cytosol)
   Genes: H262_RS19820

17. 3-oxoacyl-[acyl-carrier-protein] synthase (n-C10:0) (3OAS100), EC 2.3.1.41
   H+ + Malonyl-[acyl-carrier protein] + Octanoyl-ACP (n-C8:0ACP) => 3-Oxodecanoyl-[acyl-carrier protein] + acyl carrier protein + CO2  (cytosol)
   Genes: (H262_RS05485 and H262_RS05465) or H262_RS13190

18. 3-oxoacyl-[acyl-carrier-protein] reductase (n-C10:0) (3OAR100), EC 1.1.1.100
   3-Oxodecanoyl-[acyl-carrier protein] + H+ + NADPH <=> (R)-3-Hydroxydecanoyl-[acyl-carrier protein] + NADP+  (cytosol)
   Genes: H262_RS05475

19. 3-hydroxyacyl-[acyl-carrier-protein] dehydratase (n-C10:0) (3HAD100), EC 4.2.1.59
   (R)-3-Hydroxydecanoyl-[acyl-carrier protein] => H2O + trans-Dec-2-enoyl-[acyl-carrier protein]  (cytosol)

20. enoyl-[acyl-carrier-protein] reductase (NADH) (n-C10:0) (EAR100x), EC 1.3.1.9
   H+ + NADH + trans-Dec-2-enoyl-[acyl-carrier protein] => Decanoyl-ACP (n-C10:0ACP) + NAD+  (cytosol)
   Genes: H262_RS19820

21. 3-oxoacyl-[acyl-carrier-protein] synthase (n-C12:0) (3OAS120), EC 2.3.1.41
   Decanoyl-ACP (n-C10:0ACP) + H+ + Malonyl-[acyl-carrier protein] => 3-Oxododecanoyl-[acyl-carrier protein] + acyl carrier protein + CO2  (cytosol)
   Genes: (H262_RS05465 and H262_RS05485) or H262_RS13190

22. 3-oxoacyl-[acyl-carrier-protein] reductase (n-C12:0) (3OAR120), EC 1.1.1.100
   3-Oxododecanoyl-[acyl-carrier protein] + H+ + NADPH <=> (R)-3-Hydroxydodecanoyl-[acyl-carrier protein] + NADP+  (cytosol)
   Genes: H262_RS05475

23. 3-hydroxyacyl-[acyl-carrier-protein] dehydratase (n-C12:0) (3HAD120), EC 4.2.1.59
   (R)-3-Hydroxydodecanoyl-[acyl-carrier protein] => H2O + trans-Dodec-2-enoyl-[acyl-carrier protein]  (cytosol)

24. enoyl-[acyl-carrier-protein] reductase (NADH) (n-C12:0) (EAR120x), EC 1.3.1.9
   H+ + NADH + trans-Dodec-2-enoyl-[acyl-carrier protein] => Dodecanoyl-ACP (n-C12:0ACP) + NAD+  (cytosol)
   Genes: H262_RS19820

25. 10-methyl-dodecanoyl-ACPmalonyl-[acyl-carrier-protein] C-acyltransferase (decarboxylating) (3OAS10M12), EC 2.3.1.41
   10-methyl-dodecanoyl-ACP + H+ + Malonyl-[acyl-carrier protein] => 12-methyl-3-oxo-tetra-decanoyl-ACP + acyl carrier protein + CO2  (cytosol)
   Genes: H262_RS05465 and H262_RS05485

26. 12-methyl-3-oxo-tetra-decanoyl-ACPNADP+ oxidoreductase (3OAR12M14), EC 1.1.1.100
   12-methyl-3-oxo-tetra-decanoyl-ACP + H+ + NADPH <=> 12-methyl-3-hydroxy-tetra-decanoyl-ACP + NADP+  (cytosol)
   Genes: H262_RS05475

27. 12-methyl-3-hydroxy-tetra-decanoyl-ACP hydro-lyase (3HAD12M14), EC 4.2.1.59
   12-methyl-3-hydroxy-tetra-decanoyl-ACP => 12-methyl-trans-tetra-dec-2-enoyl-ACP + H2O  (cytosol)

28. 12-methyl-trans-tetra-dec-2-enoyl-ACPNAD+ oxidoreductase (A-specific) (EAR12M14x), EC 1.3.1.9
   12-methyl-trans-tetra-dec-2-enoyl-ACP + H+ + NADH => 12-methyl-tetra-decanoyl-ACP + NAD+  (cytosol)
   Genes: H262_RS19820

29. 12-methyl-tetra-decanoyl-ACPmalonyl-[acyl-carrier-protein] C-acyltransferase (decarboxylating) (3OAS12M14), EC 2.3.1.41
   12-methyl-tetra-decanoyl-ACP + H+ + Malonyl-[acyl-carrier protein] => 14-methyl-3-oxo-hexa-decanoyl-ACP + acyl carrier protein + CO2  (cytosol)
   Genes: H262_RS05485 and H262_RS05465

30. 14-methyl-3-oxo-hexa-decanoyl-ACPNADP+ oxidoreductase (3OAR14M16), EC 1.1.1.100
   14-methyl-3-oxo-hexa-decanoyl-ACP + H+ + NADPH <=> 14-methyl-3-hydroxy-hexa-decanoyl-ACP + NADP+  (cytosol)
   Genes: H262_RS05475

31. 14-methyl-3-hydroxy-hexa-decanoyl-ACP hydro-lyase (3HAD14M16), EC 4.2.1.59
   14-methyl-3-hydroxy-hexa-decanoyl-ACP => 14-methyl-trans-hexa-dec-2-enoyl-ACP + H2O  (cytosol)

32. 14-methyl-trans-hexa-dec-2-enoyl-ACPNAD+ oxidoreductase (A-specific) (EAR14M16x), EC 1.3.1.9
   14-methyl-trans-hexa-dec-2-enoyl-ACP + H+ + NADH => 14-methyl-hexa-decanoyl-ACP + NAD+  (cytosol)
   Genes: H262_RS19820

33. 11-methyl-dodecanoyl-ACPmalonyl-[acyl-carrier-protein] C-acyltransferase (decarboxylating) (3OAS11M12), EC 2.3.1.41
   11-methyl-dodecanoyl-ACP + H+ + Malonyl-[acyl-carrier protein] => 13-methyl-3-oxo-tetra-decanoyl-ACP + acyl carrier protein + CO2  (cytosol)
   Genes: H262_RS05465 and H262_RS05485

34. 13-methyl-3-oxo-tetra-decanoyl-ACPNADP+ oxidoreductase (3OAR13M14), EC 1.1.1.100
   13-methyl-3-oxo-tetra-decanoyl-ACP + H+ + NADPH <=> 13-methyl-3-hydroxy-tetra-decanoyl-ACP + NADP+  (cytosol)
   Genes: H262_RS05475

35. 13-methyl-3-hydroxy-tetra-decanoyl-ACP hydro-lyase (3HAD13M14), EC 4.2.1.59
   13-methyl-3-hydroxy-tetra-decanoyl-ACP => 13-methyl-trans-tetra-dec-2-enoyl-ACP + H2O  (cytosol)

36. 13-methyl-trans-tetra-dec-2-enoyl-ACPNAD+ oxidoreductase (A-specific) (EAR13M14x), EC 1.3.1.9
   13-methyl-trans-tetra-dec-2-enoyl-ACP + H+ + NADH => 13-methyl-tetra-decanoyl-ACP + NAD+  (cytosol)
   Genes: H262_RS19820

37. 13-methyl-tetra-decanoyl-ACPmalonyl-[acyl-carrier-protein] C-acyltransferase (decarboxylating) (3OAS13M14), EC 2.3.1.41
   13-methyl-tetra-decanoyl-ACP + H+ + Malonyl-[acyl-carrier protein] => 15-methyl-3-oxo-hexa-decanoyl-ACP + acyl carrier protein + CO2  (cytosol)
   Genes: H262_RS05465 and H262_RS05485

38. 15-methyl-3-oxo-hexa-decanoyl-ACPNADP+ oxidoreductase (3OAR15M16), EC 1.1.1.100
   15-methyl-3-oxo-hexa-decanoyl-ACP + H+ + NADPH <=> 15-methyl-3-hydroxy-hexa-decanoyl-ACP + NADP+  (cytosol)
   Genes: H262_RS05475

39. 15-methyl-3-hydroxy-hexa-decanoyl-ACP hydro-lyase (3HAD15M16), EC 4.2.1.59
   15-methyl-3-hydroxy-hexa-decanoyl-ACP => 15-methyl-trans-hexa-dec-2-enoyl-ACP + H2O  (cytosol)

40. 15-methyl-trans-hexa-dec-2-enoyl-ACPNAD+ oxidoreductase (A-specific) (EAR15M16x), EC 1.3.1.9
   15-methyl-trans-hexa-dec-2-enoyl-ACP + H+ + NADH => 15-methyl-hexa-decanoyl-ACP + NAD+  (cytosol)
   Genes: H262_RS19820

41. 12-methyl-tridecanoyl-ACPmalonyl-[acyl-carrier-protein] C-acyltransferase (decarboxylating) (3OAS12M13), EC 2.3.1.41
   12-methyl-tridecanoyl-ACP + H+ + Malonyl-[acyl-carrier protein] => 14-methyl-3-oxo-pentadecanoyl-ACP + acyl carrier protein + CO2  (cytosol)
   Genes: H262_RS05485 and H262_RS05465

42. 14-methyl-3-oxo-pentadecanoyl-ACPNADP+ oxidoreductase (3OAR14M15), EC 1.1.1.100
   14-methyl-3-oxo-pentadecanoyl-ACP + H+ + NADPH <=> 14-methyl-3-hydroxy-pentadecanoyl-ACP + NADP+  (cytosol)
   Genes: H262_RS05475

43. 2-methylpropionyl-ACPmalonyl-[acyl-carrier-protein] C-acyltransferase (decarboxylating) (3OAS2M3), EC 2.3.1.41
   2-methylpropionyl-ACP,isobutyryl-ACP + H+ + Malonyl-[acyl-carrier protein] => 4-methyl-3-oxo-pentanoyl-ACP + acyl carrier protein + CO2  (cytosol)
   Genes: H262_RS05485 and H262_RS05465

44. 4-methyl-3-oxo-pentanoyl-ACPNADP+ oxidoreductase (3OAR4M5), EC 1.1.1.100
   4-methyl-3-oxo-pentanoyl-ACP + H+ + NADPH <=> 4-methyl-3-hydroxy-pentanoyl-ACP + NADP+  (cytosol)
   Genes: H262_RS05475

45. 3-methylbutanoyl-ACPmalonyl-[acyl-carrier-protein] C-acyltransferase (decarboxylating) (3OAS3M4), EC 2.3.1.41
   3-methylbutanoyl-ACP,isovaleryl-ACP + H+ + Malonyl-[acyl-carrier protein] => 5-methyl-3-oxo-hexanoyl-ACP + acyl carrier protein + CO2  (cytosol)
   Genes: H262_RS05485 and H262_RS05465

46. 5-methyl-3-oxo-hexanoyl-ACPNADP+ oxidoreductase (3OAR5M6), EC 1.1.1.100
   5-methyl-3-oxo-hexanoyl-ACP + H+ + NADPH <=> 5-methyl-3-hydroxy-hexanoyl-ACP + NADP+  (cytosol)
   Genes: H262_RS05475

47. 5-methyl-3-hydroxy-hexanoyl-ACP hydro-lyase (3HAD5M6), EC 4.2.1.59
   5-methyl-3-hydroxy-hexanoyl-ACP => 5-methyl-trans-hex-2-enoyl-ACP + H2O  (cytosol)

48. 5-methyl-trans-hex-2-enoyl-ACPNAD+ oxidoreductase (A-specific) (EAR5M6x), EC 1.3.1.9
   5-methyl-trans-hex-2-enoyl-ACP + H+ + NADH => 5-methyl-hexanoyl-ACP + NAD+  (cytosol)
   Genes: H262_RS19820

49. 5-methyl-hexanoyl-ACPmalonyl-[acyl-carrier-protein] C-acyltransferase (decarboxylating) (3OAS5M6), EC 2.3.1.41
   5-methyl-hexanoyl-ACP + H+ + Malonyl-[acyl-carrier protein] => 7-methyl-3-oxo-octanoyl-ACP + acyl carrier protein + CO2  (cytosol)
   Genes: H262_RS05485 and H262_RS05465

50. 7-methyl-3-oxo-octanoyl-ACPNADP+ oxidoreductase (3OAR7M8), EC 1.1.1.100
   7-methyl-3-oxo-octanoyl-ACP + H+ + NADPH <=> 7-methyl-3-hydroxy-octanoyl-ACP + NADP+  (cytosol)
   Genes: H262_RS05475

51. 7-methyl-3-hydroxy-octanoyl-ACP hydro-lyase (3HAD7M8), EC 4.2.1.59
   7-methyl-3-hydroxy-octanoyl-ACP => 7-methyl-trans-oct-2-enoyl-ACP + H2O  (cytosol)

52. 7-methyl-trans-oct-2-enoyl-ACPNAD+ oxidoreductase (A-specific) (EAR7M8x), EC 1.3.1.9
   7-methyl-trans-oct-2-enoyl-ACP + H+ + NADH => 7-methyl-octanoyl-ACP + NAD+  (cytosol)
   Genes: H262_RS19820

53. 7-methyl-octanoyl-ACPmalonyl-[acyl-carrier-protein] C-acyltransferase (decarboxylating) (3OAS7M8), EC 2.3.1.41
   7-methyl-octanoyl-ACP + H+ + Malonyl-[acyl-carrier protein] => 9-methyl-3-oxo-decanoyl-ACP + acyl carrier protein + CO2  (cytosol)
   Genes: H262_RS05485 and H262_RS05465

54. 9-methyl-3-oxo-decanoyl-ACPNADP+ oxidoreductase (3OAR9M10), EC 1.1.1.100
   9-methyl-3-oxo-decanoyl-ACP + H+ + NADPH <=> 9-methyl-3-hydroxy-decanoyl-ACP + NADP+  (cytosol)
   Genes: H262_RS05475

55. 9-methyl-3-hydroxy-decanoyl-ACP hydro-lyase (3HAD9M10), EC 4.2.1.59
   9-methyl-3-hydroxy-decanoyl-ACP => 9-methyl-trans-dec-2-enoyl-ACP + H2O  (cytosol)

56. 9-methyl-trans-dec-2-enoyl-ACPNAD+ oxidoreductase (A-specific) (EAR9M10x), EC 1.3.1.9
   9-methyl-trans-dec-2-enoyl-ACP + H+ + NADH => 9-methyl-decanoyl-ACP + NAD+  (cytosol)
   Genes: H262_RS19820

57. 9-methyl-decanoyl-ACPmalonyl-[acyl-carrier-protein] C-acyltransferase (decarboxylating) (3OAS9M10), EC 2.3.1.41
   9-methyl-decanoyl-ACP + H+ + Malonyl-[acyl-carrier protein] => 11-methyl-3-oxo-dodecanoyl-ACP + acyl carrier protein + CO2  (cytosol)
   Genes: H262_RS05465 and H262_RS05485

58. 11-methyl-3-oxo-dodecanoyl-ACPNADP+ oxidoreductase (3OAR11M12), EC 1.1.1.100
   11-methyl-3-oxo-dodecanoyl-ACP + H+ + NADPH <=> 11-methyl-3-hydroxy-dodecanoyl-ACP + NADP+  (cytosol)
   Genes: H262_RS05475

59. 11-methyl-3-hydroxy-dodecanoyl-ACP hydro-lyase (3HAD11M12), EC 4.2.1.59
   11-methyl-3-hydroxy-dodecanoyl-ACP => 11-methyl-trans-dodec-2-enoyl-ACP + H2O  (cytosol)

60. 11-methyl-trans-dodec-2-enoyl-ACPNAD+ oxidoreductase (A-specific) (EAR11M12x), EC 1.3.1.9
   11-methyl-trans-dodec-2-enoyl-ACP + H+ + NADH => 11-methyl-dodecanoyl-ACP + NAD+  (cytosol)
   Genes: H262_RS19820

61. 4-methyl-3-oxo-hexanoyl-ACPmalonyl-[acyl-carrier-protein] C-acyltransferase (decarboxylating) (3OAS4M3O6), EC 2.3.1.41
   2-methylbutanoyl-ACP,2-methylbutyryl-ACP + H+ + Malonyl-[acyl-carrier protein] => 4-methyl-3-oxo-hexanoyl-ACP + acyl carrier protein + CO2  (cytosol)
   Genes: H262_RS05485 and H262_RS05465

62. 4-methyl-3-oxo-hexanoyl-ACPNADP+ oxidoreductase (3OAR4M6), EC 1.1.1.100
   4-methyl-3-oxo-hexanoyl-ACP + H+ + NADPH <=> 4-methyl-3-hydroxy-hexanoyl-ACP + NADP+  (cytosol)
   Genes: H262_RS05475

63. 4-methyl-3-hydroxy-hexanoyl-ACP hydro-lyase (3HAD4M6), EC 4.2.1.59
   4-methyl-3-hydroxy-hexanoyl-ACP => 4-methyl-trans-hex-2-enoyl-ACP + H2O  (cytosol)

64. 4-methyl-trans-hex-2-enoyl-ACPNAD+ oxidoreductase (A-specific) (EAR4M6x), EC 1.3.1.9
   4-methyl-trans-hex-2-enoyl-ACP + H+ + NADH => 4-methyl-hexanoyl-ACP + NAD+  (cytosol)
   Genes: H262_RS19820

65. 4-methyl-hexanoyl-ACPmalonyl-[acyl-carrier-protein] C-acyltransferase (decarboxylating) (3OAS4M6), EC 2.3.1.41
   4-methyl-hexanoyl-ACP + H+ + Malonyl-[acyl-carrier protein] => 6-methyl-3-oxo-octanoyl-ACP + acyl carrier protein + CO2  (cytosol)
   Genes: H262_RS05485 and H262_RS05465

66. 6-methyl-3-oxo-octanoyl-ACPNADP+ oxidoreductase (3OAR6M8), EC 1.1.1.100
   6-methyl-3-oxo-octanoyl-ACP + H+ + NADPH <=> 6-methyl-3-hydroxy-octanoyl-ACP + NADP+  (cytosol)
   Genes: H262_RS05475

67. 6-methyl-3-hydroxy-octanoyl-ACP hydro-lyase (3HAD6M8), EC 4.2.1.59
   6-methyl-3-hydroxy-octanoyl-ACP => 6-methyl-trans-oct-2-enoyl-ACP + H2O  (cytosol)

68. 6-methyl-trans-oct-2-enoyl-ACPNAD+ oxidoreductase (A-specific) (EAR6M8x), EC 1.3.1.9
   6-methyl-trans-oct-2-enoyl-ACP + H+ + NADH => 6-methyl-octanoyl-ACP + NAD+  (cytosol)
   Genes: H262_RS19820

69. 6-methyl-octanoyl-ACPmalonyl-[acyl-carrier-protein] C-acyltransferase (decarboxylating) (3OAS6M8), EC 2.3.1.41
   6-methyl-octanoyl-ACP + H+ + Malonyl-[acyl-carrier protein] => 8-methyl-3-oxo-decanoyl-ACP + acyl carrier protein + CO2  (cytosol)
   Genes: H262_RS05485 and H262_RS05465

70. 8-methyl-3-oxo-decanoyl-ACPNADP+ oxidoreductase (3OAR8M10), EC 1.1.1.100
   8-methyl-3-oxo-decanoyl-ACP + H+ + NADPH <=> 8-methyl-3-hydroxy-decanoyl-ACP + NADP+  (cytosol)
   Genes: H262_RS05475

71. 8-methyl-3-hydroxy-decanoyl-ACP hydro-lyase (3HAD8M10), EC 4.2.1.59
   8-methyl-3-hydroxy-decanoyl-ACP => 8-methyl-trans-dec-2-enoyl-ACP + H2O  (cytosol)

72. 8-methyl-trans-dec-2-enoyl-ACPNAD+ oxidoreductase (A-specific) (EAR8M10x), EC 1.3.1.9
   8-methyl-trans-dec-2-enoyl-ACP + H+ + NADH => 8-methyl-decanoyl-ACP + NAD+  (cytosol)
   Genes: H262_RS19820

73. 8-methyl-decanoyl-ACPmalonyl-[acyl-carrier-protein] C-acyltransferase (decarboxylating) (3OAS8M10), EC 2.3.1.41
   8-methyl-decanoyl-ACP + H+ + Malonyl-[acyl-carrier protein] => 10-methyl-3-oxo-dodecanoyl-ACP + acyl carrier protein + CO2  (cytosol)
   Genes: H262_RS05485 and H262_RS05465

74. 10-methyl-3-oxo-dodecanoyl-ACPNADP+ oxidoreductase (3OAR10M12), EC 1.1.1.100
   10-methyl-3-oxo-dodecanoyl-ACP + H+ + NADPH <=> 10-methyl-3-hydroxy-dodecanoyl-ACP + NADP+  (cytosol)
   Genes: H262_RS05475

75. 10-methyl-3-hydroxy-dodecanoyl-ACP hydro-lyase (3HAD10M12), EC 4.2.1.59
   10-methyl-3-hydroxy-dodecanoyl-ACP => 10-methyl-trans-dodec-2-enoyl-ACP + H2O  (cytosol)

76. 10-methyl-trans-dodec-2-enoyl-ACPNAD+ oxidoreductase (A-specific) (EAR10M12x), EC 1.3.1.9
   10-methyl-trans-dodec-2-enoyl-ACP + H+ + NADH => 10-methyl-dodecanoyl-ACP + NAD+  (cytosol)
   Genes: H262_RS19820

77. 4-methyl-pentanoyl-ACPmalonyl-[acyl-carrier-protein] C-acyltransferase (decarboxylating) (3OAS4M5), EC 2.3.1.41
   4-methyl-pentanoyl-ACP + H+ + Malonyl-[acyl-carrier protein] => 6-methyl-3-oxo-heptanoyl-ACP + acyl carrier protein + CO2  (cytosol)
   Genes: H262_RS05465 and H262_RS05485

78. 6-methyl-3-oxo-heptanoyl-ACPNADP+ oxidoreductase (3OAR6M7), EC 1.1.1.100
   6-methyl-3-oxo-heptanoyl-ACP + H+ + NADPH <=> 6-methyl-3-hydroxy-heptanoyl-ACP + NADP+  (cytosol)
   Genes: H262_RS05475

79. 3-oxoacyl-[acyl-carrier-protein] synthase (n-C6:0) (3OAS60), EC 2.3.1.41
   Butyryl-ACP (n-C4:0ACP) + H+ + Malonyl-[acyl-carrier protein] => 3-Oxohexanoyl-[acyl-carrier protein] + acyl carrier protein + CO2  (cytosol)
   Genes: (H262_RS05485 and H262_RS05465) or H262_RS13190

80. 3-oxoacyl-[acyl-carrier-protein] reductase (n-C6:0) (3OAR60), EC 1.1.1.100
   3-Oxohexanoyl-[acyl-carrier protein] + H+ + NADPH <=> (R)-3-Hydroxyhexanoyl-[acyl-carrier protein] + NADP+  (cytosol)
   Genes: H262_RS05475

81. 3-hydroxyacyl-[acyl-carrier-protein] dehydratase (n-C6:0) (3HAD60), EC 4.2.1.59
   (R)-3-Hydroxyhexanoyl-[acyl-carrier protein] => H2O + trans-Hex-2-enoyl-[acyl-carrier protein]  (cytosol)

82. enoyl-[acyl-carrier-protein] reductase (NADH) (n-C6:0) (EAR60x), EC 1.3.1.9
   H+ + NADH + trans-Hex-2-enoyl-[acyl-carrier protein] => Hexanoyl-ACP (n-C6:0ACP) + NAD+  (cytosol)
   Genes: H262_RS19820

83. 3-oxoacyl-[acyl-carrier-protein] synthase (n-C8:0) (3OAS80), EC 2.3.1.41
   H+ + Hexanoyl-ACP (n-C6:0ACP) + Malonyl-[acyl-carrier protein] => 3-Oxooctanoyl-[acyl-carrier protein] + acyl carrier protein + CO2  (cytosol)
   Genes: (H262_RS05485 and H262_RS05465) or H262_RS13190

84. 3-oxoacyl-[acyl-carrier-protein] reductase (n-C8:0) (3OAR80), EC 1.1.1.100
   3-Oxooctanoyl-[acyl-carrier protein] + H+ + NADPH <=> (R)-3-Hydroxyoctanoyl-[acyl-carrier protein] + NADP+  (cytosol)
   Genes: H262_RS05475

85. 3-hydroxyacyl-[acyl-carrier-protein] dehydratase (n-C8:0) (3HAD80), EC 4.2.1.59
   (R)-3-Hydroxyoctanoyl-[acyl-carrier protein] => H2O + trans-Oct-2-enoyl-[acyl-carrier protein]  (cytosol)

86. enoyl-[acyl-carrier-protein] reductase (NADH) (n-C8:0) (EAR80x), EC 1.3.1.9
   H+ + NADH + trans-Oct-2-enoyl-[acyl-carrier protein] => NAD+ + Octanoyl-ACP (n-C8:0ACP)  (cytosol)
   Genes: H262_RS19820

87. 6-methyl-heptanoyl-ACPmalonyl-[acyl-carrier-protein] C-acyltransferase (decarboxylating) (3OAS6M7), EC 2.3.1.41
   6-methyl-heptanoyl-ACP + H+ + Malonyl-[acyl-carrier protein] => 8-methyl-3-oxo-nonanoyl-ACP + acyl carrier protein + CO2  (cytosol)
   Genes: H262_RS05465 and H262_RS05485

88. 8-methyl-3-oxo-nonanoyl-ACPNADP+ oxidoreductase (3OAR8M9), EC 1.1.1.100
   8-methyl-3-oxo-nonanoyl-ACP + H+ + NADPH <=> 8-methyl-3-hydroxy-nonanoyl-ACP + NADP+  (cytosol)
   Genes: H262_RS05475

89. 8-methyl-nonanoyl-ACPmalonyl-[acyl-carrier-protein] C-acyltransferase (decarboxylating) (3OAS8M9), EC 2.3.1.41
   8-methyl-nonanoyl-ACP + H+ + Malonyl-[acyl-carrier protein] => 10-methyl-3-oxo-undecanoyl-ACP + acyl carrier protein + CO2  (cytosol)
   Genes: H262_RS05465 and H262_RS05485

90. 10-methyl-3-oxo-undecanoyl-ACPNADP+ oxidoreductase (3OAR10M11), EC 1.1.1.100
   10-methyl-3-oxo-undecanoyl-ACP + H+ + NADPH <=> 10-methyl-3-hydroxy-undecanoyl-ACP + NADP+  (cytosol)
   Genes: H262_RS05475

91. beta-ketoacyl-ACP synthase (KAS14), EC 2.3.1.41
   Acetyl-ACP + H+ + Malonyl-[acyl-carrier protein] => acyl carrier protein + Acetoacetyl-ACP + CO2  (cytosol)
   Genes: (H262_RS05465 and H262_RS05485) or H262_RS13190

92. 3-oxoacyl-[acyl-carrier-protein] reductase (n-C4:0) (3OAR40), EC 1.1.1.100
   Acetoacetyl-ACP + H+ + NADPH <=> (3R)-3-Hydroxyacyl-[acyl-carrier protein] + NADP+  (cytosol)
   Genes: H262_RS05475

93. 3-hydroxyacyl-[acyl-carrier-protein] dehydratase (n-C4:0) (3HAD40), EC 4.2.1.59
   (3R)-3-Hydroxyacyl-[acyl-carrier protein] => But-2-enoyl-[acyl-carrier protein] + H2O  (cytosol)

94. enoyl-[acyl-carrier-protein] reductase (NADH) (n-C4:0) (EAR40x), EC 1.3.1.9
   But-2-enoyl-[acyl-carrier protein] + H+ + NADH => Butyryl-ACP (n-C4:0ACP) + NAD+  (cytosol)
   Genes: H262_RS19820

95. 12-methyl-trans-tridec-2-enoyl-ACPNAD+ oxidoreductase (A-specific) (EAR12M13x), EC 1.3.1.9
   12-methyl-trans-tridec-2-enoyl-ACP + H+ + NADH => 12-methyl-tridecanoyl-ACP + NAD+  (cytosol)
   Genes: H262_RS19820

96. 14-methyl-trans-pentadec-2-enoyl-ACPNAD+ oxidoreductase (A-specific) (EAR14M15x), EC 1.3.1.9
   14-methyl-trans-pentadec-2-enoyl-ACP + H+ + NADH => 14-methyl-pentadecanoyl-ACP + NAD+  (cytosol)
   Genes: H262_RS19820

97. 4-methyl-trans-pent-2-enoyl-ACPNAD+ oxidoreductase (A-specific) (EAR4M5x), EC 1.3.1.9
   4-methyl-trans-pent-2-enoyl-ACP + H+ + NADH => 4-methyl-pentanoyl-ACP + NAD+  (cytosol)
   Genes: H262_RS19820

98. 6-methyl-trans-hept-2-enoyl-ACPNAD+ oxidoreductase (A-specific) (EAR6M7x), EC 1.3.1.9
   6-methyl-trans-hept-2-enoyl-ACP + H+ + NADH => 6-methyl-heptanoyl-ACP + NAD+  (cytosol)
   Genes: H262_RS19820

99. 8-methyl-trans-non-2-enoyl-ACPNAD+ oxidoreductase (A-specific) (EAR8M9x), EC 1.3.1.9
   8-methyl-trans-non-2-enoyl-ACP + H+ + NADH => 8-methyl-nonanoyl-ACP + NAD+  (cytosol)
   Genes: H262_RS19820

100. 3-hydroxyacyl-CoA dehydratase (3-hydroxyisobutyryl-CoA) (ECOAH12), EC 4.2.1.17
   2-Methylprop-2-enoyl-CoA + H2O => (S)-3-Hydroxyisobutyryl-CoA  (cytosol)
   Genes: H262_RS13240 or H262_RS15785

101. 2-Methylprop-2-enoyl-CoA (2-Methylbut-2-enoyl-CoA) (ECOAH9), EC 4.2.1.17
   2-methylcrotonoyl-CoA(4-) + H2O <=> (2S,3S)-3-hydroxy-2-methylbutanoyl-CoA(4-)  (cytosol)
   Genes: H262_RS13240 or H262_RS15785

102. 3-hydroxyacyl-CoA dehydrogenase (2-Methylacetoacetyl-CoA) (HACD9), EC 1.1.1.35
   (2S,3S)-3-hydroxy-2-methylbutanoyl-CoA(4-) + NAD+ <=> 2-methylacetoacetyl-CoA(4-) + H+ + NADH  (cytosol)
   Genes: (unknown gene and (H262_RS21195 or H262_RS15785 or H262_RS13240 or JMV71_RS12295 [WP_003843687.1])) or (H262_RS21195 or H262_RS15785 or H262_RS13240 or JMV71_RS12295 [WP_003843687.1])

103. Fatty-Acid- Coenzyme A Ligase (Tetradecanoate) (FACOAL140i), EC 6.2.1.3
   ATP + CoA + tetradecanoate (n-C14:0) => AMP + Diphosphate + Tetradecanoyl-CoA (n-C14:0CoA)  (cytosol)
   Genes: WP_003844993.1 or WP_071593153.1 or H262_RS19170

104. C160 Fatty Acid Activation (FACOAL160i), EC 6.2.1.3
   ATP + CoA + Hexadecanoate (n-C16:0) => AMP + Palmitoyl-CoA (n-C16:0CoA) + Diphosphate  (cytosol)
   Genes: WP_003844993.1 or WP_071593153.1 or H262_RS19170

105. Fatty-Acid- Coenzyme A Ligase (Hexadecenoate) (FACOAL161)
   ATP + CoA + Hexadecenoate (n-C16:1) <=> AMP + Hexadecenoyl-CoA (n-C16:1CoA) + Diphosphate  (cytosol)
   Genes: H262_RS19170 or WP_003844993.1 or WP_071593153.1

106. C180 Fatty Acid Activation (FACOAL180i), EC 6.2.1.3
   ATP + CoA + octadecanoate (n-C18:0) => AMP + Diphosphate + Stearoyl-CoA (n-C18:0CoA)  (cytosol)
   Genes: WP_003844993.1 or WP_071593153.1 or H262_RS19170

107. C181 Fatty Acid Activation (FACOAL181i), EC 6.2.1.3
   ATP + CoA + octadecenoate (n-C18:1) => AMP + Octadecenoyl-CoA (n-C18:1CoA) + Diphosphate  (cytosol)
   Genes: H262_RS19170 or WP_071593153.1 or WP_003844993.1

108. fatty-acid--CoA ligase (ANTEISO15) (FACOALAI15), EC 6.2.1.3
   ATP + CoA + Fatty acid (Anteiso-C15:0) <=> fa4coa,Anteiso-C15:0 CoA Anteisopentadecanoyl-CoA + AMP + Diphosphate  (cytosol)
   Genes: WP_071593153.1 or WP_003844993.1 or H262_RS19170

109. fatty-acid--CoA ligase (ANTEISO17) (FACOALAI17), EC 6.2.1.3
   ATP + CoA + Fatty acid (Anteiso-C17:0) <=> fa12coa,Anteiso-C17:0 CoA Anteisoheptadecanoyl-CoA + AMP + Diphosphate  (cytosol)
   Genes: WP_071593153.1 or WP_003844993.1 or H262_RS19170

110. fatty-acid--CoA ligase (ISO14) (FACOALI14), EC 6.2.1.3
   ATP + CoA + Fatty acid (Iso-C14:0) <=> AMP + fa1coa,Iso-C14:0 CoA Isotetradecanoyl-CoA + Diphosphate  (cytosol)
   Genes: H262_RS19170 or WP_071593153.1 or WP_003844993.1

111. fatty-acid--CoA ligase (ISO15) (FACOALI15), EC 6.2.1.3
   ATP + CoA + Fatty acid (Iso-C15:0) <=> AMP + fa3coa,Iso-C15:0 CoA Isopentadecanoyl-CoA + Diphosphate  (cytosol)
   Genes: WP_003844993.1 or WP_071593153.1 or H262_RS19170

112. fatty-acid--CoA ligase (ISO16) (FACOALI16), EC 6.2.1.3
   ATP + CoA + Fatty acid (iso-C16:0) <=> AMP + fa6coa,Iso-C16:0 CoA Isohexadecanoyl-CoA + Diphosphate  (cytosol)
   Genes: H262_RS19170 or WP_071593153.1 or WP_003844993.1

113. fatty-acid--CoA ligase (ISO17) (FACOALI17), EC 6.2.1.3
   ATP + CoA + Fatty acid (Iso-C17:0) <=> AMP + fa11coa, Iso-C17:0 CoA Isoheptadecanoyl-CoA + Diphosphate  (cytosol)
   Genes: WP_003844993.1 or WP_071593153.1 or H262_RS19170

114. 3-hydroxyacyl-CoA dehydrogenase (acetoacetyl-CoA) (HACD1), EC 1.1.1.35
   Acetoacetyl-CoA + H+ + NADH <=> (S)-3-hydroxybutanoyl-CoA(4-) + NAD+  (cytosol)
   Genes: (unknown gene and (JMV71_RS12295 [WP_003843687.1] or H262_RS13240 or H262_RS15785 or H262_RS21195)) or (H262_RS13240 or H262_RS21195 or H262_RS15785 or JMV71_RS12295 [WP_003843687.1])

115. 3-hydroxyacyl-CoA dehydratase (3-hydroxybutanoyl-CoA) (ECOAH1), EC 4.2.1.17
   (S)-3-hydroxybutanoyl-CoA(4-) <=> crotonoyl-CoA(4-) + H2O  (cytosol)
   Genes: H262_RS15785 or H262_RS13240

116. 3-hydroxyacyl-CoA dehydrogenase (3-oxohexanoyl-CoA) (HACD2), EC 1.1.1.35
   3-Oxohexanoyl-CoA + H+ + NADH <=> (S)-3-Hydroxyhexanoyl-CoA + NAD+  (cytosol)
   Genes: ((JMV71_RS12295 [WP_003843687.1] or H262_RS13240 or H262_RS21195 or H262_RS15785) and unknown gene) or (JMV71_RS12295 [WP_003843687.1] or H262_RS13240 or H262_RS21195 or H262_RS15785)

117. 3-hydroxyacyl-CoA dehydrogenase (3-oxooctanoyl-CoA) (HACD3), EC 1.1.1.35
   3-Oxooctanoyl-CoA + H+ + NADH <=> (S)-3-Hydroxyoctanoyl-CoA + NAD+  (cytosol)
   Genes: ((JMV71_RS12295 [WP_003843687.1] or H262_RS15785 or H262_RS21195 or H262_RS13240) and unknown gene) or (JMV71_RS12295 [WP_003843687.1] or H262_RS13240 or H262_RS21195 or H262_RS15785)

118. 3-hydroxyacyl-CoA dehydratase (3-hydroxyoctanoyl-CoA) (ECOAH3), EC 4.2.1.17
   (S)-3-Hydroxyoctanoyl-CoA <=> H2O + trans-Oct-2-enoyl-CoA  (cytosol)
   Genes: H262_RS13240 or H262_RS15785

119. 3-hydroxyacyl-CoA dehydrogenase (3-oxodecanoyl-CoA) (HACD4), EC 1.1.1.35
   3-Oxodecanoyl-CoA + H+ + NADH <=> (S)-3-Hydroxydecanoyl-CoA + NAD+  (cytosol)
   Genes: (unknown gene and (JMV71_RS12295 [WP_003843687.1] or H262_RS13240 or H262_RS15785 or H262_RS21195)) or (H262_RS13240 or H262_RS21195 or H262_RS15785 or JMV71_RS12295 [WP_003843687.1])

120. 3-hydroxyacyl-CoA dehydratase (3-hydroxydecanoyl-CoA) (ECOAH4), EC 4.2.1.17
   (S)-3-Hydroxydecanoyl-CoA <=> trans-Dec-2-enoyl-CoA + H2O  (cytosol)
   Genes: H262_RS15785 or H262_RS13240

121. 3-hydroxyacyl-CoA dehydrogenase (3-oxododecanoyl-CoA) (HACD5), EC 1.1.1.35
   3-Oxododecanoyl-CoA + H+ + NADH <=> (S)-3-Hydroxydodecanoyl-CoA + NAD+  (cytosol)
   Genes: (unknown gene and (JMV71_RS12295 [WP_003843687.1] or H262_RS21195 or H262_RS15785 or H262_RS13240)) or (JMV71_RS12295 [WP_003843687.1] or H262_RS13240 or H262_RS21195 or H262_RS15785)

122. 3-hydroxyacyl-CoA dehydratase (3-hydroxydodecanoyl-CoA) (ECOAH5), EC 4.2.1.17
   (S)-3-Hydroxydodecanoyl-CoA <=> trans-Dodec-2-enoyl-CoA + H2O  (cytosol)
   Genes: H262_RS13240 or H262_RS15785

123. 3-hydroxyacyl-CoA dehydrogenase (3-oxotetradecanoyl-CoA) (HACD6), EC 1.1.1.35
   3-Oxotetradecanoyl-CoA + H+ + NADH <=> (S)-3-Hydroxytetradecanoyl-CoA + NAD+  (cytosol)
   Genes: (unknown gene and (H262_RS15785 or H262_RS21195 or H262_RS13240 or JMV71_RS12295 [WP_003843687.1])) or (H262_RS13240 or H262_RS21195 or H262_RS15785 or JMV71_RS12295 [WP_003843687.1])

124. 3-hydroxyacyl-CoA dehydratase (3-hydroxytetradecanoyl-CoA) (ECOAH6), EC 4.2.1.17
   (S)-3-Hydroxytetradecanoyl-CoA <=> H2O + trans-Tetradec-2-enoyl-CoA  (cytosol)
   Genes: H262_RS15785 or H262_RS13240

125. 3-hydroxyacyl-CoA dehydrogenase (3-oxohexadecanoyl-CoA) (HACD7), EC 1.1.1.35
   3-oxopalmitoyl-CoA(4-) + H+ + NADH <=> (S)-3-Hydroxyhexadecanoyl-CoA + NAD+  (cytosol)
   Genes: (unknown gene and (JMV71_RS12295 [WP_003843687.1] or H262_RS15785 or H262_RS21195 or H262_RS13240)) or (H262_RS13240 or H262_RS21195 or H262_RS15785 or JMV71_RS12295 [WP_003843687.1])

126. 3-hydroxyacyl-CoA dehydratase (3-hydroxyhexadecanoyl-CoA) (ECOAH7), EC 4.2.1.17
   (S)-3-Hydroxyhexadecanoyl-CoA <=> H2O + trans-Hexadec-2-enoyl-CoA  (cytosol)
   Genes: H262_RS15785 or H262_RS13240

127. 3-hydroxyadipyl-CoA dehydrogenase (NADH) (HADPCOADH3), EC 1.1.1.35
   (3S)-3-Hydroxyadipyl-CoA + NAD+ => H+ + NADH + 3-Oxoadipyl-CoA  (cytosol)
   Genes: ((JMV71_RS12295 [WP_003843687.1] or H262_RS15785 or H262_RS21195 or H262_RS13240) and unknown gene) or (H262_RS13240 or H262_RS21195 or H262_RS15785 or JMV71_RS12295 [WP_003843687.1])

128. Palmitoyl Coenzyme A Hydrolase (RE0578C)
   docosanoylcoa + H2O <=> CoA + Behenic acid + H+  (cytosol)
   Genes: WP_003845184.1 or H262_RS12385

129. Palmitoyl Coenzyme A Hydrolase (RE0579C), EC 3.1.2.2
   H2O + tetracosanoyl-CoA (n-C24:0CoA) <=> CoA + H+ + lignocerate  (cytosol)
   Genes: H262_RS12385 or WP_003845184.1

130. RE3237 (RE3237C)
   H2O + nervonyl coenzyme A <=> CoA + H+ + nervonate  (cytosol)
   Genes: WP_003845184.1 or H262_RS12385

131. RE3238 (RE3238C)
   11-cis-eicosenoyl-CoA + H2O <=> Eicosenoic acid + CoA + H+  (cytosol)
   Genes: WP_003845184.1 or H262_RS12385

132. RE3239 (RE3239C)
   cis-13-docosenoyl-CoA + H2O <=> CoA + docosenoic acid (C22:1) + H+  (cytosol)
   Genes: H262_RS12385 or WP_003845184.1

Genes: H262_RS05475, H262_RS05485, H262_RS05465, H262_RS13190, H262_RS19820, H262_RS15785, H262_RS13240, WP_003844993.1, WP_071593153.1, H262_RS19170, JMV71_RS12295, H262_RS21195, WP_003845184.1, H262_RS12385